Lactobacillus brevis strain 47f (Tjmoutinho/Lactobacillus): Reactions with no subsystem (part 3 of 3)
Organism: Levilactobacillus brevis
333 reactions and 223 genes.

- 24 UDP-glucose + Isotetradecanoyllipoteichoic acid (n=24), linked, unsubstituted ⇌ 24 UDP + Isotetradecanoyllipoteichoic acid (n=24), linked, glucose substituted in the cytosol. isotetradecanoyl-lipoteichoic acid synthesis (n=24), linked, glucose substituted (EC 2.4.1.52), encoded by 1580__SBML_DOT:SBML_DOT__peg_._798 or 1580__SBML_DOT:SBML_DOT__peg_._799 or 1580__SBML_DOT:SBML_DOT__peg_._801 or 1580__SBML_DOT:SBML_DOT__peg_._802 or 1580__SBML_DOT:SBML_DOT__peg_._803.
- H2O + 3',5'-Cyclic nucleotide ⇌ Nucleoside 5'-phosphate in the cytosol. 3',5'-Cyclic-nucleotide 5'-nucleotidohydrolase (EC 3.1.4.17), encoded by 1580__SBML_DOT:SBML_DOT__peg_._1031.
- NAD + Secondary alcohol ⇌ NADH + H+ + Ketone in the cytosol. Secondary_alcohol:NAD+ oxidoreductase (EC 1.1.1.1), encoded by 1580__SBML_DOT:SBML_DOT__peg_._1497 or 1580__SBML_DOT:SBML_DOT__peg_._326 or 1580__SBML_DOT:SBML_DOT__peg_._468 or 1580__SBML_DOT:SBML_DOT__peg_._605.
- → Protein biosynthesis in the cytosol. Protein biosynthesis, encoded by (1580__SBML_DOT:SBML_DOT__peg_._1398 or 1580__SBML_DOT:SBML_DOT__peg_._1399) and (1580__SBML_DOT:SBML_DOT__peg_._2101 or 1580__SBML_DOT:SBML_DOT__peg_._923) and (1580__SBML_DOT:SBML_DOT__peg_._2226 or 1580__SBML_DOT:SBML_DOT__peg_._888) and 1580__SBML_DOT:SBML_DOT__peg_._1096 and 1580__SBML_DOT:SBML_DOT__peg_._1106 and 1580__SBML_DOT:SBML_DOT__peg_._1108 and 1580__SBML_DOT:SBML_DOT__peg_._1117 and 1580__SBML_DOT:SBML_DOT__peg_._1196 and 1580__SBML_DOT:SBML_DOT__peg_._1265 and 1580__SBML_DOT:SBML_DOT__peg_._1273 and 1580__SBML_DOT:SBML_DOT__peg_._1301 and 1580__SBML_DOT:SBML_DOT__peg_._1307 and 1580__SBML_DOT:SBML_DOT__peg_._1446 and 1580__SBML_DOT:SBML_DOT__peg_._1447 and 1580__SBML_DOT:SBML_DOT__peg_._1456 and 1580__SBML_DOT:SBML_DOT__peg_._1464 and 1580__SBML_DOT:SBML_DOT__peg_._1465 and 1580__SBML_DOT:SBML_DOT__peg_._1835 and 1580__SBML_DOT:SBML_DOT__peg_._19 and 1580__SBML_DOT:SBML_DOT__peg_._1917 and 1580__SBML_DOT:SBML_DOT__peg_._1943 and 1580__SBML_DOT:SBML_DOT__peg_._20 and 1580__SBML_DOT:SBML_DOT__peg_._2108 and 1580__SBML_DOT:SBML_DOT__peg_._2164 and 1580__SBML_DOT:SBML_DOT__peg_._2278 and 1580__SBML_DOT:SBML_DOT__peg_._246 and 1580__SBML_DOT:SBML_DOT__peg_._25 and 1580__SBML_DOT:SBML_DOT__peg_._250 and 1580__SBML_DOT:SBML_DOT__peg_._265 and 1580__SBML_DOT:SBML_DOT__peg_._27 and 1580__SBML_DOT:SBML_DOT__peg_._272 and 1580__SBML_DOT:SBML_DOT__peg_._28 and 1580__SBML_DOT:SBML_DOT__peg_._29 and 1580__SBML_DOT:SBML_DOT__peg_._290 and 1580__SBML_DOT:SBML_DOT__peg_._292 and 1580__SBML_DOT:SBML_DOT__peg_._307 and 1580__SBML_DOT:SBML_DOT__peg_._316 and 1580__SBML_DOT:SBML_DOT__peg_._317 and 1580__SBML_DOT:SBML_DOT__peg_._33 and 1580__SBML_DOT:SBML_DOT__peg_._330 and 1580__SBML_DOT:SBML_DOT__peg_._34 and 1580__SBML_DOT:SBML_DOT__peg_._341 and 1580__SBML_DOT:SBML_DOT__peg_._342 and 1580__SBML_DOT:SBML_DOT__peg_._344 and 1580__SBML_DOT:SBML_DOT__peg_._35 and 1580__SBML_DOT:SBML_DOT__peg_._36 and 1580__SBML_DOT:SBML_DOT__peg_._37 and 1580__SBML_DOT:SBML_DOT__peg_._371 and 1580__SBML_DOT:SBML_DOT__peg_._38 and 1580__SBML_DOT:SBML_DOT__peg_._39 and 1580__SBML_DOT:SBML_DOT__peg_._40 and 1580__SBML_DOT:SBML_DOT__peg_._41 and 1580__SBML_DOT:SBML_DOT__peg_._42 and 1580__SBML_DOT:SBML_DOT__peg_._43 and 1580__SBML_DOT:SBML_DOT__peg_._44 and 1580__SBML_DOT:SBML_DOT__peg_._45 and 1580__SBML_DOT:SBML_DOT__peg_._46 and 1580__SBML_DOT:SBML_DOT__peg_._47 and 1580__SBML_DOT:SBML_DOT__peg_._48 and 1580__SBML_DOT:SBML_DOT__peg_._49 and 1580__SBML_DOT:SBML_DOT__peg_._50 and 1580__SBML_DOT:SBML_DOT__peg_._51 and 1580__SBML_DOT:SBML_DOT__peg_._52 and 1580__SBML_DOT:SBML_DOT__peg_._55 and 1580__SBML_DOT:SBML_DOT__peg_._56 and 1580__SBML_DOT:SBML_DOT__peg_._626 and 1580__SBML_DOT:SBML_DOT__peg_._627 and 1580__SBML_DOT:SBML_DOT__peg_._628 and 1580__SBML_DOT:SBML_DOT__peg_._63 and 1580__SBML_DOT:SBML_DOT__peg_._724 and 1580__SBML_DOT:SBML_DOT__peg_._725 and 1580__SBML_DOT:SBML_DOT__peg_._775 and 1580__SBML_DOT:SBML_DOT__peg_._924 and 1580__SBML_DOT:SBML_DOT__peg_._932 and 1580__SBML_DOT:SBML_DOT__peg_._933.
- H2O + GM2 ⇌ Neu5Ac + GA2 in the cytosol. rxn06752 (EC 3.2.1.18), encoded by 1580__SBML_DOT:SBML_DOT__peg_._2049.
- Neu5Ac + LacCer ⇌ H2O + GM3 in the cytosol. rxn06394 (EC 3.2.1.18), encoded by 1580__SBML_DOT:SBML_DOT__peg_._2049.
- H2O + GT1b ⇌ Neu5Ac + GD1b in the cytosol. rxn03467 (EC 3.2.1.18), encoded by 1580__SBML_DOT:SBML_DOT__peg_._2049.
- Neu5Ac + GM1 ⇌ H2O + GD1a in the cytosol. rxn06760 (EC 3.2.1.18), encoded by 1580__SBML_DOT:SBML_DOT__peg_._2049.
- CMP-N-acetylneuraminate + GD1a ⇌ CMP + H+ + GT1b in the cytosol. rxn03185 (EC 2.4.99.8), encoded by 1580__SBML_DOT:SBML_DOT__peg_._282.
- CMP-N-acetylneuraminate + GM1 ⇌ CMP + H+ + GD1b in the cytosol. rxn06759 (EC 2.4.99.8), encoded by 1580__SBML_DOT:SBML_DOT__peg_._282.
- ATP + 1,2-Diisohexadecanoyl-sn-glycerol ⇌ ADP + 1,2-diisohexadecanoyl-sn-glycerol 3-phosphate in the cytosol. isohexadecanoyl-Diacylglycerol kinase (EC 2.7.1.107), encoded by 1580__SBML_DOT:SBML_DOT__peg_._1450.
- CTP + 1,2-diisohexadecanoyl-sn-glycerol 3-phosphate ⇌ PPi + H+ + CDP-1,2-diisohexadecanoylglycerol in the cytosol. isohexadecanoyl-phosphatidate cytidylyltransferase (EC 2.7.7.41), encoded by 1580__SBML_DOT:SBML_DOT__peg_._2284.
- H2O + 2-Acyl-sn-glycero-3-phosphoglycerol tetradec-7-enoyl → H+ + Glycerophosphoglycerol + tetradecenoate in the cytosol. Lysophospholipase L2 (2-acylglycerophosphoglycerol, n-C14:1) (EC 3.1.1.5), encoded by 1580__SBML_DOT:SBML_DOT__peg_._2563 or 1580__SBML_DOT:SBML_DOT__peg_._2564.
- 5 H2O + Dextrin → 6 D-Glucose in the cytosol. Maltodextrin glucosidase (dextrin), encoded by 1580__SBML_DOT:SBML_DOT__peg_._854.
- UDP-glucosamine ⇌ UDP-galactosamine in the cytosol. UDPglucosamine 4-epimerase (EC 5.1.3.16), encoded by 1580__SBML_DOT:SBML_DOT__peg_._1580.
- H2O + Arbutin-6P ⇌ D-glucose-6-phosphate + Quinol in the cytosol. Arbutin 6-phosphate glucohydrolase (EC 3.2.1.86), encoded by 1580__SBML_DOT:SBML_DOT__peg_._1252.
- Phosphate + Trehalose 6-phosphate ⇌ D-glucose-6-phosphate + beta-D-Glucose 1-phosphate in the cytosol. trehalose 6-phosphate:phosphate b-D-glucosyltransferase (EC 2.4.1.216), encoded by 1580__SBML_DOT:SBML_DOT__peg_._2355.
- H2O + Salicin-6P → D-glucose-6-phosphate + Saligenin in the cytosol. 6-phospho-beta-glucosidase, encoded by 1580__SBML_DOT:SBML_DOT__peg_._1252.
- ATP + Phycite ⇌ ADP + D-Erythritol 4-phosphate in the cytosol. ATP:erythritol 4-phosphotransferase (EC 2.7.1.27), encoded by 1580__SBML_DOT:SBML_DOT__peg_._1527 or 1580__SBML_DOT:SBML_DOT__peg_._486.
- hexadecanoyl-acp + Malonyl-acyl-carrierprotein- → CO2 + ACP + 3-Oxooctodecanoyl-ACP in the cytosol. 3-Oxooctodecanoyl-ACP:malonyl-[acyl-carrier-protein] C-acyltransferase (decarboxylating) (EC 2.3.1.0), encoded by 1580__SBML_DOT:SBML_DOT__peg_._238 and 1580__SBML_DOT:SBML_DOT__peg_._242.
- H2O + 5-Hydroxyisourate → CO2 + H+ + (R)-Allantoin in the cytosol. rxn04132, no gene assigned.
- L-Lactate + Menaquinone 8 → Pyruvate + Menaquinol 8 in the cytosol. L-Lactate dehydrogenase (menaquinone) (EC 1.1.2.3), encoded by 1580__SBML_DOT:SBML_DOT__peg_._1924 or 1580__SBML_DOT:SBML_DOT__peg_._738.
- ATP + Viomycin ⇌ ADP + H+ + O-Phosphoviomycin in the cytosol. ATP:viomycin O-phosphotransferase (EC 2.7.1.103), encoded by 1580__SBML_DOT:SBML_DOT__peg_._1450.
- ATP + 1,2-Dianteisopentadecanoyl-sn-glycerol ⇌ ADP + 1,2-dianteisopentadecanoyl-sn-glycerol 3-phosphate in the cytosol. anteisopentadecanoyl-Diacylglycerol kinase (EC 2.7.1.107), encoded by 1580__SBML_DOT:SBML_DOT__peg_._1450.
- CTP + 1,2-dianteisopentadecanoyl-sn-glycerol 3-phosphate ⇌ PPi + H+ + CDP-1,2-dianteisopentadecanoylglycerol in the cytosol. anteisopentadecanoyl-phosphatidate cytidylyltransferase (EC 2.7.7.41), encoded by 1580__SBML_DOT:SBML_DOT__peg_._2284.
- H2O + Se-Adenosylselenohomocysteine ⇌ Adenosine + Selenohomocysteine in the cytosol. Se-Adenosylselenohomocysteine hydrolase (EC 3.3.1.1), encoded by 1580__SBML_DOT:SBML_DOT__peg_._228.
- 24 CDPglycerol + Diglucosyl-1,2 dianteisopentadecanoylglycerol ⇌ 24 CMP + 24 H+ + Anteisopentadecanoyllipoteichoic acid (n=24), linked, unsubstituted in the cytosol. anteisopentadecanoyl-lipoteichoic acid synthesis (n=24), linked, unsubstituted (EC 2.7.8.12), encoded by 1580__SBML_DOT:SBML_DOT__peg_._1173 or 1580__SBML_DOT:SBML_DOT__peg_._1459.
- 24 UDP-glucose + Anteisopentadecanoyllipoteichoic acid (n=24), linked, unsubstituted ⇌ 24 UDP + Anteisopentadecanoyllipoteichoic acid (n=24), linked, glucose substituted in the cytosol. anteisopentadecanoyl-lipoteichoic acid synthesis (n=24), linked, glucose substituted (EC 2.4.1.52), encoded by 1580__SBML_DOT:SBML_DOT__peg_._798 or 1580__SBML_DOT:SBML_DOT__peg_._799 or 1580__SBML_DOT:SBML_DOT__peg_._801 or 1580__SBML_DOT:SBML_DOT__peg_._802 or 1580__SBML_DOT:SBML_DOT__peg_._803.
- 24 ATP + 24 D-Alanine + Anteisopentadecanoyllipoteichoic acid (n=24), linked, unsubstituted → 24 PPi + 24 AMP + 47 H+ + Anteisopentadecanoyllipoteichoic acid (n=24), linked, D-alanine substituted in the cytosol. anteisopentadecanoyl-lipoteichoic acid synthesis (n=24), unlinked, D-alanine substituted, encoded by 1580__SBML_DOT:SBML_DOT__peg_._2306.
- H2O + 2-Acyl-sn-glycero-3-phosphoethanolamine tetradec-7-enoyl → H+ + Glycerophosphoethanolamine + tetradecenoate in the cytosol. Lysophospholipase L2 (2-acylglycerophosphoethanolamine, n-C14:1) (EC 3.1.1.5), encoded by 1580__SBML_DOT:SBML_DOT__peg_._2563 or 1580__SBML_DOT:SBML_DOT__peg_._2564.
- ATP + Protein histidine ⇌ ADP + H+ + Protein N-pros-phosphohistidine in the cytosol. ATP:protein-L-histidine N(pi)-phosphotransferase (EC 2.7.13.1), encoded by 1580__SBML_DOT:SBML_DOT__peg_._1365 or 1580__SBML_DOT:SBML_DOT__peg_._593.
- CMP-N-acetylneuraminate + GM2 ⇌ CMP + H+ + GD2 in the cytosol. rxn06750 (EC 2.4.99.8), encoded by 1580__SBML_DOT:SBML_DOT__peg_._282.
- Isopentenyldiphosphate + pendp → PPi + H+ + all-trans-Hexaprenyl diphosphate in the cytosol. PPTT (EC 2.5.1.-, 2.5.1.33), encoded by 1580__SBML_DOT:SBML_DOT__peg_._619.
- Isopentenyldiphosphate + all-trans-Hexaprenyl diphosphate → PPi + H+ + all-trans-Heptaprenyl diphosphate in the cytosol. trans-hexaprenyltranstransferase (EC 2.5.1.-, 2.5.1.30), encoded by 1580__SBML_DOT:SBML_DOT__peg_._619.
- Isopentenyldiphosphate + all-trans-Heptaprenyl diphosphate → PPi + H+ + Farnesylfarnesylgeraniol in the cytosol. rxn12008 (EC 2.5.1.-), no gene assigned.
- NADH + H+ + 4-methyl-trans-pent-2-enoyl-ACP → NAD + 4-methyl-pentanoyl-ACP in the cytosol. 4-methyl-trans-pent-2-enoyl-ACP:NAD+ oxidoreductase (A-specific) (EC 1.3.1.0), encoded by 1580__SBML_DOT:SBML_DOT__peg_._232.
- Malonyl-acyl-carrierprotein- + 4-methyl-pentanoyl-ACP → CO2 + ACP + 6-methyl-3-oxo-heptanoyl-ACP in the cytosol. 4-methyl-pentanoyl-ACP:malonyl-[acyl-carrier-protein] C-acyltransferase (decarboxylating) (EC 2.3.1.0), encoded by 1580__SBML_DOT:SBML_DOT__peg_._238 and 1580__SBML_DOT:SBML_DOT__peg_._242.
- NADH + H+ + 12-methyl-trans-tridec-2-enoyl-ACP → NAD + 12-methyl-tridecanoyl-ACP in the cytosol. 12-methyl-trans-tridec-2-enoyl-ACP:NAD+ oxidoreductase (A-specific) (EC 1.3.1.0), encoded by 1580__SBML_DOT:SBML_DOT__peg_._232.
- Malonyl-acyl-carrierprotein- + 12-methyl-tridecanoyl-ACP → CO2 + ACP + 14-methyl-3-oxo-pentadecanoyl-ACP in the cytosol. 12-methyl-tridecanoyl-ACP:malonyl-[acyl-carrier-protein] C-acyltransferase (decarboxylating) (EC 2.3.1.0), encoded by 1580__SBML_DOT:SBML_DOT__peg_._238 and 1580__SBML_DOT:SBML_DOT__peg_._242.
- Protein serine ⇌ [Protein]-D-serine in the cytosol. [Protein]-L-serine epimerase (EC 5.1.1.16), encoded by 1580__SBML_DOT:SBML_DOT__peg_._1389.
- ADP + ribose-5-phosphate ⇌ Phosphate + ADPribose in the cytosol. ADP:D-ribose-5-phosphate adenylyltransferase (EC 2.7.7.35), encoded by 1580__SBML_DOT:SBML_DOT__peg_._685.
- 24 CDPglycerol + Diglucosyl-1,2 diisopentadecanoylglycerol ⇌ 24 CMP + 24 H+ + Isopentadecanoyllipoteichoic acid (n=24), linked, unsubstituted in the cytosol. isopentadecanoyl-lipoteichoic acid synthesis (n=24), linked, unsubstituted (EC 2.7.8.12), encoded by 1580__SBML_DOT:SBML_DOT__peg_._1173 or 1580__SBML_DOT:SBML_DOT__peg_._1459.
- 24 UDP-glucose + Isopentadecanoyllipoteichoic acid (n=24), linked, unsubstituted ⇌ 24 UDP + Isopentadecanoyllipoteichoic acid (n=24), linked, glucose substituted in the cytosol. isopentadecanoyl-lipoteichoic acid synthesis (n=24), linked, glucose substituted (EC 2.4.1.52), encoded by 1580__SBML_DOT:SBML_DOT__peg_._798 or 1580__SBML_DOT:SBML_DOT__peg_._799 or 1580__SBML_DOT:SBML_DOT__peg_._801 or 1580__SBML_DOT:SBML_DOT__peg_._802 or 1580__SBML_DOT:SBML_DOT__peg_._803.
- 24 ATP + 24 D-Alanine + Isopentadecanoyllipoteichoic acid (n=24), linked, unsubstituted → 24 PPi + 24 AMP + 48 H+ + Isopentadecanoyllipoteichoic acid (n=24), linked, D-alanine substituted in the cytosol. isopentadecanoyl-lipoteichoic acid synthesis (n=24), unlinked, D-alanine substituted, encoded by 1580__SBML_DOT:SBML_DOT__peg_._2306.
- CMP-N-acetylneuraminate + alpha-N-Acetylneuraminyl-2,3-beta-D-galactosyl-R ⇌ CMP + H+ + alpha-N-Acetylneuraminyl-2,8-alpha-N-acetylneuraminyl-2,3-beta-D- galactosyl-R in the cytosol. CMP-N-acetylneuraminate:alpha-N-acetylneuraminyl-2,3-beta-D-galactoside alpha-2,8-N-acetylneuraminyltransferase (EC 2.4.99.8), encoded by 1580__SBML_DOT:SBML_DOT__peg_._282.
- H2O + H+ + L-2-Lysophosphatidylethanolamine → Glycerophosphoethanolamine + ocdca in the cytosol. Lysophospholipase L1 (2-acylglycerophosphoethanolamine, n-C18:0) (periplasm) (EC 3.1.1.5), encoded by 1580__SBML_DOT:SBML_DOT__peg_._2563 or 1580__SBML_DOT:SBML_DOT__peg_._2564.
- 3-Lysolecithin ⇌ 2-Lysolecithin in the cytosol. Lysolecithin 2,3-acylmutase (EC 5.4.1.1), encoded by 1580__SBML_DOT:SBML_DOT__peg_._1590.
- NAD + 3-Hydroxyisobutyrate ⇌ NADH + H+ + 3-Oxo-2-methylpropanoate in the cytosol. 3-Hydroxy-2-methylpropanoate:NAD+ oxidoreductase (EC 1.1.1.31), encoded by 1580__SBML_DOT:SBML_DOT__peg_._937.
- NAD + Dihydrolipoamide ⇌ NADH + H+ + Lipoamide in the cytosol. Dihydrolipoamide:NAD+ oxidoreductase (EC 1.8.1.4), encoded by 1580__SBML_DOT:SBML_DOT__peg_._739.
- 2-Oxoglutarate + H+ + Lipoamide ⇌ CO2 + S-Succinyldihydrolipoamide in the cytosol. 2-oxoglutarate:[dihydrolipoyllysine-residue succinyltransferase]-lipoyllysine 2-oxidoreductase (decarboxylating, acceptor-succinylating) (EC 1.2.4.2), encoded by 1580__SBML_DOT:SBML_DOT__peg_._2577.
- H2O + 2-tetradec-7-enoyl-sn-glycerol 3-phosphate → 2 H+ + Glycerol-3-phosphate + tetradecenoate in the cytosol. Lysophospholipase L2 (2-acylglycerophosphotidate, n-C14:1) (EC 3.1.1.5), encoded by 1580__SBML_DOT:SBML_DOT__peg_._2563 or 1580__SBML_DOT:SBML_DOT__peg_._2564.
- ATP + 1,2-Diacyl-sn-glycerol didodecanoyl ⇌ ADP + 1,2-didodecanoyl-sn-glycerol 3-phosphate in the cytosol. diacylglycerol kinase (n-C12:0) (EC 2.7.1.107), encoded by 1580__SBML_DOT:SBML_DOT__peg_._1450.
- CTP + 1,2-didodecanoyl-sn-glycerol 3-phosphate ⇌ PPi + H+ + CDP-1,2-didodecanoylglycerol in the cytosol. CDP-diacylglycerol synthetase (n-C12:0) (EC 2.7.7.41), encoded by 1580__SBML_DOT:SBML_DOT__peg_._2284.
- H2O + cellobiose 6-phoshate → D-Glucose + D-glucose-6-phosphate in the cytosol. 6-phospho-beta-D-glucosyl-(1->4)-D-glucose 6-phosphoglucohydrolase (EC 3.2.1.86), encoded by 1580__SBML_DOT:SBML_DOT__peg_._1252 or 1580__SBML_DOT:SBML_DOT__peg_._1252.
- NADH + H+ + 8-methyl-trans-non-2-enoyl-ACP → NAD + 8-methyl-nonanoyl-ACP in the cytosol. 8-methyl-trans-non-2-enoyl-ACP:NAD+ oxidoreductase (A-specific) (EC 1.3.1.0), encoded by 1580__SBML_DOT:SBML_DOT__peg_._232.
- Malonyl-acyl-carrierprotein- + 8-methyl-nonanoyl-ACP → CO2 + ACP + 10-methyl-3-oxo-undecanoyl-ACP in the cytosol. 8-methyl-nonanoyl-ACP:malonyl-[acyl-carrier-protein] C-acyltransferase (decarboxylating) (EC 2.3.1.0), encoded by 1580__SBML_DOT:SBML_DOT__peg_._238 and 1580__SBML_DOT:SBML_DOT__peg_._242.
- 24 CDPglycerol + Diglucosyl-1,2 dimyristoylglycerol ⇌ 24 CMP + 24 H+ + Myristoyllipoteichoic acid (n=24), linked, unsubstituted in the cytosol. myristoyl-lipoteichoic acid synthesis (n=24), linked, unsubstituted (EC 2.7.8.12), encoded by 1580__SBML_DOT:SBML_DOT__peg_._1173 or 1580__SBML_DOT:SBML_DOT__peg_._1459.
- 24 ATP + 24 D-Alanine + Myristoyllipoteichoic acid (n=24), linked, unsubstituted → 24 PPi + 24 AMP + 50 H+ + Myristoyllipoteichoic acid (n=24), linked, D-alanine substituted in the cytosol. myristoyl-lipoteichoic acid synthesis (n=24), unlinked, D-alanine substituted, encoded by 1580__SBML_DOT:SBML_DOT__peg_._2306.
- 24 UDP-glucose + Myristoyllipoteichoic acid (n=24), linked, unsubstituted ⇌ 24 UDP + Myristoyllipoteichoic acid (n=24), linked, glucose substituted in the cytosol. myristoyl-lipoteichoic acid synthesis (n=24), linked, glucose substituted (EC 2.4.1.52), encoded by 1580__SBML_DOT:SBML_DOT__peg_._798 or 1580__SBML_DOT:SBML_DOT__peg_._799 or 1580__SBML_DOT:SBML_DOT__peg_._801 or 1580__SBML_DOT:SBML_DOT__peg_._802 or 1580__SBML_DOT:SBML_DOT__peg_._803.
- ATP + NH3 + Undecaprenyl-diphospho-N-acetylmuramoyl--N-acetylglucosamine-L-ala-D-glu-meso-2-6-diaminopimeloyl-D-ala-D-ala → ADP + Phosphate + H+ + Undecaprenyl-diphospho-N-acetylmuramoyl-(N-acetylglucosamine)-L-alanyl-D-glutaminyl-meso-2,6-diaminopimeloyl-D-alanyl-D-alanine in the cytosol. Undecaprenyl-diphospho-N-acetylmuramoyl-(N-acetylglucosamine)- (EC 6.3.1.2), encoded by 1580__SBML_DOT:SBML_DOT__peg_._297.
- 45 CDPglycerol + N-Acetyl-beta-D-mannosaminyl-1,4-N-acetyl-D- glucosaminyldiphosphoundecaprenol ⇌ 45 CMP + 45 H+ + Prenol-45n teichoic acid in the cytosol. CDP-glycerol:poly(glycerophosphate) glycerophosphotransferase (EC 2.7.8.12), encoded by (1580__SBML_DOT:SBML_DOT__peg_._1173 or 1580__SBML_DOT:SBML_DOT__peg_._1459) and 1580__SBML_DOT:SBML_DOT__peg_._1461.
- 45 UDP-glucose + Prenol-45n teichoic acid ⇌ 45 UDP + Prenol-45n teichoic acid-glucose substituted in the cytosol. Poly(glycerol-phosphate) alpha-glucosyltransferase (EC 2.4.1.52), encoded by 1580__SBML_DOT:SBML_DOT__peg_._798 or 1580__SBML_DOT:SBML_DOT__peg_._799 or 1580__SBML_DOT:SBML_DOT__peg_._801 or 1580__SBML_DOT:SBML_DOT__peg_._802 or 1580__SBML_DOT:SBML_DOT__peg_._803.
- 45 ATP + 45 D-Alanine + Prenol-45n teichoic acid → 45 PPi + 45 AMP + 90 H+ + Prenol-45n teichoic acid-alanine substituted in the cytosol. D-alanine-poly(phosphoribitol) ligase (EC 6.1.1.13), encoded by 1580__SBML_DOT:SBML_DOT__peg_._2303 and 1580__SBML_DOT:SBML_DOT__peg_._2304 and 1580__SBML_DOT:SBML_DOT__peg_._2306.
- AMP + Triphosphate ⇌ ADP + PPi in the cytosol. adenylate kinase (Inorganic triphosphate), encoded by 1580__SBML_DOT:SBML_DOT__peg_._31.
- H2O + 5-Hydroxyisourate → CO2 + H+ + Allantoin in the cytosol. rxn04133, no gene assigned.
- 24 CDPglycerol + Diglucosyl-1,2 dipalmitoylglycerol ⇌ 24 CMP + 24 H+ + Palmitoyllipoteichoic acid (n=24), linked, unsubstituted in the cytosol. palmitoyl-lipoteichoic acid synthesis (n=24), linked, unsubstituted (EC 2.7.8.12), encoded by 1580__SBML_DOT:SBML_DOT__peg_._1173 or 1580__SBML_DOT:SBML_DOT__peg_._1459.
- 24 UDP-glucose + Palmitoyllipoteichoic acid (n=24), linked, unsubstituted ⇌ 24 UDP + Palmitoyllipoteichoic acid (n=24), linked, glucose substituted in the cytosol. palmitoyl-lipoteichoic acid synthesis (n=24), linked, glucose substituted (EC 2.4.1.52), encoded by 1580__SBML_DOT:SBML_DOT__peg_._798 or 1580__SBML_DOT:SBML_DOT__peg_._799 or 1580__SBML_DOT:SBML_DOT__peg_._801 or 1580__SBML_DOT:SBML_DOT__peg_._802 or 1580__SBML_DOT:SBML_DOT__peg_._803.
- 24 ATP + 24 D-Alanine + Palmitoyllipoteichoic acid (n=24), linked, unsubstituted → 24 PPi + 24 AMP + 48 H+ + Palmitoyllipoteichoic acid (n=24), linked, D-alanine substituted in the cytosol. palmitoyl-lipoteichoic acid synthesis (n=24), unlinked, D-alanine substituted, encoded by 1580__SBML_DOT:SBML_DOT__peg_._2306.
- H2O2 + trdrd → 2 H2O + trdox in the cytosol. hydrogen peroxide reductase (thioredoxin) (EC 1.11.1.-), encoded by Thioredoxin or Thioredoxin.
- NADH + H+ + trans-Octodec-2-enoyl-ACP → NAD + Octodecanoyl-ACP in the cytosol. trans-Octodec-2-enoyl-ACP:NAD+ oxidoreductase (A-specific) (EC 1.3.1.0), encoded by 1580__SBML_DOT:SBML_DOT__peg_._232.
- ATP + 1,2-Diisotetradecanoyl-sn-glycerol ⇌ ADP + 1,2-diisotetradecanoyl-sn-glycerol 3-phosphate in the cytosol. isotetradecanoyl-Diacylglycerol kinase (EC 2.7.1.107), encoded by 1580__SBML_DOT:SBML_DOT__peg_._1450.
- CTP + 1,2-diisotetradecanoyl-sn-glycerol 3-phosphate ⇌ PPi + H+ + CDP-1,2-diisotetradecanoylglycerol in the cytosol. isotetradecanoyl-phosphatidate cytidylyltransferase (EC 2.7.7.41), encoded by 1580__SBML_DOT:SBML_DOT__peg_._2284.
- ATP + 1,2-Diacyl-sn-glycerol ditetradecanoyl ⇌ ADP + 1,2-ditetradecanoyl-sn-glycerol 3-phosphate in the cytosol. diacylglycerol kinase (n-C14:0) (EC 2.7.1.107), encoded by 1580__SBML_DOT:SBML_DOT__peg_._1450.
- CTP + 1,2-ditetradecanoyl-sn-glycerol 3-phosphate ⇌ PPi + H+ + CDP-1,2-ditetradecanoylglycerol in the cytosol. CDP-diacylglycerol synthetase (n-C14:0) (EC 2.7.7.41), encoded by 1580__SBML_DOT:SBML_DOT__peg_._2284.
- ATP + 1,2-Diacyl-sn-glycerol dihexadec-9-enoyl ⇌ ADP + 1,2-dihexadec-9-enoyl-sn-glycerol 3-phosphate in the cytosol. diacylglycerol kinase (n-C16:1) (EC 2.7.1.107), encoded by 1580__SBML_DOT:SBML_DOT__peg_._1450.
- CTP + 1,2-dihexadec-9-enoyl-sn-glycerol 3-phosphate ⇌ PPi + H+ + CDP-1,2-dihexadec-9-enoylglycerol in the cytosol. CDP-diacylglycerol synthetase (n-C16:1) (EC 2.7.7.41), encoded by 1580__SBML_DOT:SBML_DOT__peg_._2284.
- UDP-glucose + 1,2-Diacyl-sn-glycerol dioctadecanoyl → UDP + Monoglucosyl-1,2 distearoylglycerol in the cytosol. stearoyl-UDP-glucosyltransferase (monoglucosyl), no gene assigned.
- UDP-glucose + Monoglucosyl-1,2 distearoylglycerol → UDP + Diglucosyl-1,2 distearoylglycerol in the cytosol. stearoyl-UDP-glucosyltransferase (diglucosyl), no gene assigned.
- 24 CDPglycerol + Diglucosyl-1,2 distearoylglycerol ⇌ 24 CMP + 24 H+ + Stearoyllipoteichoic acid (n=24), linked, unsubstituted in the cytosol. stearoyl-lipoteichoic acid synthesis (n=24), linked, unsubstituted (EC 2.7.8.12), encoded by 1580__SBML_DOT:SBML_DOT__peg_._1173 or 1580__SBML_DOT:SBML_DOT__peg_._1459.
- 24 UDP-glucose + Stearoyllipoteichoic acid (n=24), linked, unsubstituted ⇌ 24 UDP + Stearoyllipoteichoic acid (n=24), linked, glucose substituted in the cytosol. stearoyl-lipoteichoic acid synthesis (n=24), linked, glucose substituted (EC 2.4.1.52), encoded by 1580__SBML_DOT:SBML_DOT__peg_._798 or 1580__SBML_DOT:SBML_DOT__peg_._799 or 1580__SBML_DOT:SBML_DOT__peg_._801 or 1580__SBML_DOT:SBML_DOT__peg_._802 or 1580__SBML_DOT:SBML_DOT__peg_._803.
- 24 ATP + 24 D-Alanine + Stearoyllipoteichoic acid (n=24), linked, unsubstituted → 24 PPi + 24 AMP + 48 H+ + Stearoyllipoteichoic acid (n=24), linked, D-alanine substituted in the cytosol. stearoyl-lipoteichoic acid synthesis (n=24), unlinked, D-alanine substituted, encoded by 1580__SBML_DOT:SBML_DOT__peg_._2306.
- 24 UDP-N-acetylglucosamine + Stearoyllipoteichoic acid (n=24), linked, unsubstituted → 24 UDP + Stearoyllipoteichoic acid (n=24), linked, N-acetyl-D-glucosamine in the cytosol. stearoyl-lipoteichoic acid synthesis (n=24), linked, N-acetylglucosamine substituted (EC 2.7.8.-), no gene assigned.
- UDP-glucose + 1,2-Dianteisoheptadecanoyl-sn-glycerol → UDP + Monoglucosyl-1,2 dianteisoheptadecanoylglycerol in the cytosol. anteisoheptadecanoyl-UDP-glucosyltransferase (monoglucosyl), no gene assigned.
- UDP-glucose + Monoglucosyl-1,2 dianteisoheptadecanoylglycerol → UDP + Diglucosyl-1,2 dianteisoheptadecanoylglycerol in the cytosol. anteisoheptadecanoyl-UDP-glucosyltransferase (diglucosyl), no gene assigned.
- 24 CDPglycerol + Diglucosyl-1,2 dianteisoheptadecanoylglycerol ⇌ 24 CMP + 24 H+ + Anteisoheptadecanoyllipoteichoic acid (n=24), linked, unsubstituted in the cytosol. anteisoheptadecanoyl-lipoteichoic acid synthesis (n=24), linked, unsubstituted (EC 2.7.8.12), encoded by 1580__SBML_DOT:SBML_DOT__peg_._1173 or 1580__SBML_DOT:SBML_DOT__peg_._1459.
- 24 UDP-glucose + Anteisoheptadecanoyllipoteichoic acid (n=24), linked, unsubstituted ⇌ 24 UDP + Anteisoheptadecanoyllipoteichoic acid (n=24), linked, glucose substituted in the cytosol. anteisoheptadecanoyl-lipoteichoic acid synthesis (n=24), linked, glucose substituted (EC 2.4.1.52), encoded by 1580__SBML_DOT:SBML_DOT__peg_._798 or 1580__SBML_DOT:SBML_DOT__peg_._799 or 1580__SBML_DOT:SBML_DOT__peg_._801 or 1580__SBML_DOT:SBML_DOT__peg_._802 or 1580__SBML_DOT:SBML_DOT__peg_._803.
- 24 ATP + 24 D-Alanine + Anteisoheptadecanoyllipoteichoic acid (n=24), linked, unsubstituted → 24 PPi + 24 AMP + 48 H+ + Anteisoheptadecanoyllipoteichoic acid (n=24), linked, D-alanine substituted in the cytosol. anteisoheptadecanoyl-lipoteichoic acid synthesis (n=24), unlinked, D-alanine substituted, encoded by 1580__SBML_DOT:SBML_DOT__peg_._2306.
- 24 UDP-N-acetylglucosamine + Anteisoheptadecanoyllipoteichoic acid (n=24), linked, unsubstituted → 24 UDP + Anteisoheptadecanoyllipoteichoic acid (n=24), linked, N-acetyl-D-glucosamine in the cytosol. anteisoheptadecanoyl-lipoteichoic acid synthesis (n=24), linked, N-acetylglucosamine substituted (EC 2.7.8.-), no gene assigned.
- UDP-glucose + 1,2-Diisoheptadecanoyl-sn-glycerol → UDP + Monoglucosyl-1,2 diisoheptadecanoylglycerol in the cytosol. isoheptadecanoyl-UDP-glucosyltransferase (monoglucosyl), no gene assigned.
- UDP-glucose + Monoglucosyl-1,2 diisoheptadecanoylglycerol → UDP + Diglucosyl-1,2 diisoheptadecanoylglycerol in the cytosol. isoheptadecanoyl-UDP-glucosyltransferase (diglucosyl), no gene assigned.
- 24 CDPglycerol + Diglucosyl-1,2 diisoheptadecanoylglycerol ⇌ 24 CMP + 24 H+ + Isoheptadecanoyllipoteichoic acid (n=24), linked, unsubstituted in the cytosol. isoheptadecanoyl-lipoteichoic acid synthesis (n=24), linked, unsubstituted (EC 2.7.8.12), encoded by 1580__SBML_DOT:SBML_DOT__peg_._1173 or 1580__SBML_DOT:SBML_DOT__peg_._1459.
- 24 UDP-glucose + Isoheptadecanoyllipoteichoic acid (n=24), linked, unsubstituted ⇌ 24 UDP + Isoheptadecanoyllipoteichoic acid (n=24), linked, glucose substituted in the cytosol. isoheptadecanoyl-lipoteichoic acid synthesis (n=24), linked, glucose substituted (EC 2.4.1.52), encoded by 1580__SBML_DOT:SBML_DOT__peg_._798 or 1580__SBML_DOT:SBML_DOT__peg_._799 or 1580__SBML_DOT:SBML_DOT__peg_._801 or 1580__SBML_DOT:SBML_DOT__peg_._802 or 1580__SBML_DOT:SBML_DOT__peg_._803.
- 24 ATP + 24 D-Alanine + Isoheptadecanoyllipoteichoic acid (n=24), linked, unsubstituted → 24 PPi + 24 AMP + 48 H+ + Isoheptadecanoyllipoteichoic acid (n=24), linked, D-alanine substituted in the cytosol. isoheptadecanoyl-lipoteichoic acid synthesis (n=24), unlinked, D-alanine substituted, encoded by 1580__SBML_DOT:SBML_DOT__peg_._2306.
- 24 UDP-N-acetylglucosamine + Isoheptadecanoyllipoteichoic acid (n=24), linked, unsubstituted → 24 UDP + Isoheptadecanoyllipoteichoic acid (n=24), linked, N-acetyl-D-glucosamine in the cytosol. isoheptadecanoyl-lipoteichoic acid synthesis (n=24), linked, N-acetylglucosamine substituted (EC 2.7.8.-), no gene assigned.
- 2 H2O + 2 Tiglyl-CoA → O2 + 2 2-Methylbutyryl-CoA in the cytosol. (S)-2-methylbutanoyl-CoA:oxygen 2,3-oxidoreductase (EC 1.3.99.2), no gene assigned.
- 2 O2 + H2S → Sulfate + H+ in the cytosol. Hydrogen sulfide oxidation, no gene assigned.
- O2 + 2-Octaprenyl-6-methoxyphenol → H2O + 2-Octaprenyl-6-methoxy-1,4-benzoquinone in the cytosol. 2-octaprenyl-6-methoxyphenol hydroxylase, no gene assigned.
- H2O + Adenosine 3-5-bisphosphate → Phosphate + AMP in the cytosol. Adenosine 3',5'-bisphosphate 3'-phosphohydrolase (EC 3.1.3.7), no gene assigned.
- H2O + 30 UDP-glucose + 30 UDP-N-acetyl-D-galactosamine → 30 UDP + 30 H+ + 30 UMP + tcam in the cytosol. TECA4S, no gene assigned.
- O2 + 2 2-Octaprenylphenol → 2 2-Octaprenyl-6-hydroxyphenol in the cytosol. 2-octaprenylphenol hydroxylase, no gene assigned.
- S-Adenosyl-L-methionine + Phospholipid olefinic fatty acid ⇌ S-Adenosyl-homocysteine + H+ + Phospholipid methylene fatty acid in the cytosol. S-Adenosyl-L-methionine:unsaturated-phospholipid methyltransferase (methenylating) (EC 2.1.1.16), encoded by 1580__SBML_DOT:SBML_DOT__peg_._1563.
- S-Adenosyl-homocysteine + H+ + Menaquinone 7 → S-Adenosyl-L-methionine + 2dmmq7 in the cytosol. S-adenosylmethione:2-demthylmenaquinone methyltransferase (menaquinone 7), no gene assigned.
- NADH + CO2 + PPi + H+ + 2dmmq7 → NAD + 1-4-Dihydroxy-2-naphthoate + all-trans-Heptaprenyl diphosphate in the cytosol. 1,4-dihydroxy-2-naphthoate octaprenyltransferase, no gene assigned.